One subsystem of 219334.4 (emmamglass/ProbioticsAndWomensHealth), a genome-scale metabolic model of Lacticaseibacillus casei DSM 20011 = JCM 1134 = ATCC 393: 8 reactions and 9 genes.
The model file names no subsystems; reactions are grouped by the subsystem or pathway that their identifiers have in BiGG, VMH, KEGG or MetaCyc, so a group may be only a fragment of its pathway.
Gene identifiers with a prefix, such as nob:CW736_08810, appear to be sequence matches in KEGG and can belong to other species.

- Bactoprenyl diphosphate + H2O -> Undecaprenylphosphate + Phosphate + 2 H+ in the cytosol. Undecaprenyl-diphosphate phosphohydrolase (EC 3.6.1.27), encoded by nob:CW736_08810 or psed:DM292_00360 or lrl:LC705_00920 or lro:LOCK900_0810.
- UDPMurAc(oyl-L-Ala-D-gamma-Glu-L-Lys-D-Ala-D-Ala) + Undecaprenylphosphate <-> MurAc(oyl-L-Ala-D-gamma-Glu-L-Lys-D-Ala-D-Ala)-diphospho- undecaprenol + UMP in the cytosol. Udpmurac(Oyl-L-Ala-D-Gamma-Glu-L-Lys-D-Ala-D-Ala):Undecaprenyl-Phosphate Phospho-N-Acetylmuramoyl-Pentapeptide-Transferase (EC 2.7.8.13), encoded by lrl:LC705_01299.
- Undecaprenylphosphate + UDP-N-acetylmuramoyl-L-alanyl-D-glutamyl-6-carboxy-L-lysyl-D-alanyl- D-alanine <-> Undecaprenyl-diphospho-N-acetylmuramoyl-L-alanyl-D-glutamyl-meso-2-6-diaminopimeloyl-D-alanyl-D-alanine + UMP in the cytosol. Udp-N-Acetylmuramoyl-L-Alanyl-Gamma-D-Glutamyl-Meso-2,6-Diaminopimeloyl-D-Alanyl-D-Alanine:Undecaprenyl-Phosphate Phospho-N-Acetylmuramoyl-Pentapeptide-Transferase (EC 2.7.8.13), encoded by lrl:LC705_01299.
- Undecaprenyl-diphospho-N-acetylmuramoyl-L-alanyl-D-glutamyl-meso-2-6-diaminopimeloyl-D-alanyl-D-alanine + UDP-N-acetylglucosamine <-> Undecaprenyl-diphospho-N-acetylmuramoyl--N-acetylglucosamine-L-ala-D-glu-meso-2-6-diaminopimeloyl-D-ala-D-ala + UDP in the cytosol. Udp-N-Acetyl-D-Glucosamine:Undecaprenyl-Diphospho-N-Acetylmuramoyl-L-Alanyl-Gamma-D-Glutamyl-Meso-2,6-Diaminopimeloyl-D-Alanyl-D-Alanine 4-Beta-N-Acetylglucosaminlytransferase (EC 2.4.1.227), encoded by lrh:LGG_01283.
- UDP-N-acetylglucosamine + MurAc(oyl-L-Ala-D-gamma-Glu-L-Lys-D-Ala-D-Ala)-diphospho- undecaprenol <-> Undecaprenyl-diphospho-N-acetylmuramoyl-(N-acetylglucosamine)-L-alanyl-gamma-D-glutamyl-L-lysyl-D-alanyl-D-alanine + UDP in the cytosol. Udp-N-Acetyl-D-Glucosamine:N-Acetyl-Alpha-D-Muramyl(Oyl-L-Ala-Gamma-D-Glu-L-Lys-D-Ala-D-Ala)-Diphosphoundecaprenol 4-Beta-N-Acetylglucosaminlytransferase (EC 2.4.1.227), encoded by lrh:LGG_01283.
- UDP-N-acetylmuramoyl-L-alanyl-D-glutamyl-L-lysine + ATP + Ala-Ala <-> UDP-N-acetylmuramoyl-L-alanyl-D-glutamyl-L-lysyl-D-alanyl-D-alanine + ADP + Phosphate + H+ in the cytosol. Udp-N-Acetylmuramoyl-L-Alanyl-D-Glutamyl-L-Lysine:Alanyl-D-Alanine Ligase (Adp-Forming) (EC 6.3.2.10), encoded by slac:SKTS_14590 or lrc:LOCK908_2618 or eth:CK496_00880.
- ATP + L-Lysine + UDP-N-acetylmuramoyl-L-alanyl-D-glutamate -> UDP-N-acetylmuramoyl-L-alanyl-gamma-D-glutamyl-L-lysine + ADP + Phosphate + H+ in the cytosol. UDP-N-acetylmuramoyl-L-alanyl-D-glutamate:L-lysine ligase (EC 6.3.2.7), no gene assigned.
- ATP + Ala-Ala + UDP-N-acetylmuramoyl-L-alanyl-gamma-D-glutamyl-L-lysine -> UDPMurAc(oyl-L-Ala-D-gamma-Glu-L-Lys-D-Ala-D-Ala) + ADP + Phosphate + H+ in the cytosol. UDP-N-acetylmuramoyl-L-alanyl-D-glutamyl-L-lysine:alanyl-D-alanine (EC 6.3.2.10), no gene assigned.

Subsystem: Peptidoglycan biosynthesis